# Naphthalene degradation - Paenibacillus polymyxa E681
KEGG pathway ppy00626
Organism: Paenibacillus polymyxa E681 (Prokaryotes > Bacteria > Bacilli > Paenibacillus)
Genes are placed on KEGG's reference pathway by orthology. The organism may not use every step.
Class: Metabolism > Xenobiotics biodegradation and metabolism

Reactions
- 1-Hydroxymethylnaphthalene => 1-Naphthaldehyde. 1-Hydroxymethylnaphthalene + NAD+ <=> 1-Naphthaldehyde + NADH + H+ (R06917, EC 1.1.1.1). Catalysed by S-(hydroxymethyl)glutathione dehydrogenase / alcohol dehydrogenase: PPE_02400; acetaldehyde dehydrogenase / alcohol dehydrogenase: PPE_02875; alcohol dehydrogenase, propanol-preferring: adhP (PPE_00278).
- (2-Naphthyl)methanol => 2-Naphthaldehyde. (2-Naphthyl)methanol + NAD+ <=> 2-Naphthaldehyde + NADH + H+ (R06927, EC 1.1.1.1). Catalysed by S-(hydroxymethyl)glutathione dehydrogenase / alcohol dehydrogenase: PPE_02400; acetaldehyde dehydrogenase / alcohol dehydrogenase: PPE_02875; alcohol dehydrogenase, propanol-preferring: adhP.
